CoA synthesis in Cutibacterium acnes HL037PA1
Subsystem of AGORA2 Cutibacterium acnes HL037PA1, a genome-scale metabolic model of Cutibacterium acnes HL037PA1, version 2.01. It holds 10 reactions and 11 genes.

- 2-Dehydropantoate ⇌ 3-methyl-2-oxobutanoate + formaldehyde in the cytosol. 2 dehydropantoate formaldehyde lyase 3 methyl 2 oxobutanoate forming, encoded by HMPREF9620_RS06540.
- apoprotein + CoA → acyl carrier protein + H+ + adenosine 3,5-bismonophosphate(4-) in the cytosol. acyl-carrier protein synthase (EC 2.7.8.7), encoded by HMPREF9620_RS10680 or (WP_002516208.1 or HMPREF9620_RS05465).
- 2-Dehydropantoate + H+ + NADPH → NADP+ + (R)-Pantoate in the cytosol. 2-dehydropantoate 2-reductase (EC 1.1.1.169), encoded by 765122.3.1953.peg.
- ATP + (R)-Pantothenate → D-4-Phosphopantothenate + ADP + H+ in the cytosol. Pantothenate Kinase (EC 2.7.1.33), encoded by 765122.3.78_7.peg.
- D-4-Phosphopantothenate + ATP + L-cysteine → N-((R)-4-Phosphopantothenoyl)-L-cysteine + AMP + H+ + Diphosphate in the cytosol. Phosphopantothenate-Cysteine Ligase (EC 6.3.2.-, 6.3.2.5), encoded by HMPREF9620_RS01030.
- N-((R)-4-Phosphopantothenoyl)-L-cysteine + H+ → CO2 + Pantetheine 4-phosphate in the cytosol. Phosphopantothenoylcysteine Decarboxylase (EC 4.1.1.36), encoded by 765122.3.2167.peg.
- ATP + H+ + Pantetheine 4-phosphate → Dephospho-CoA + Diphosphate in the cytosol. Phosphopantetheine Adenylyltransferase (Ec 2.7.7.3), encoded by 765122.3.1444_15.peg or 765122.3.2019_16.peg.
- ATP + Dephospho-CoA → ADP + CoA + H+ in the cytosol. Dephospho Coenzyme A Kinase (EC 2.7.1.24), encoded by 765122.3.1757_12.peg.
- ATP + pantetheine ⇌ ADP + H+ + Pantetheine 4-phosphate in the cytosol. ATP:Pantothenate 4-Phosphotransferase (EC 2.7.1.33), encoded by 765122.3.78_7.peg.
- D-4-Phosphopantothenate + CTP + L-cysteine → N-((R)-4-Phosphopantothenoyl)-L-cysteine + CMP + H+ + Diphosphate in the cytosol. (R)-4-Phosphopantothenate:L-Cysteine Ligase Ec:6.3.2.5, encoded by 765122.3.2167.peg.